One subsystem of C_saccharolyticum (cdanielmachado/carveme_paper), a genome-scale metabolic model of an organism or community that the file does not name: 3 reactions.
The model file names no subsystems; reactions are grouped by the subsystem or pathway that their identifiers have in BiGG, VMH, KEGG or MetaCyc, so a group may be only a fragment of its pathway.

1. Fatty acid oxidation (tetradecanoate)
   ATP + 7 CoA + 6 FAD + 6 H2O + 6 NAD+ + Tetradecanoate (n-C14:0) -> 7 Acetyl-CoA + AMP + 6 FADH2 + 6 H+ + 6 NADH + Diphosphate  (cytosol)

2. FAO10
   ATP + 9 CoA + 7 FAD + 8 H2O + 8 NAD+ + Octadecenoate (n-C18:1) -> 9 Acetyl-CoA + AMP + 7 FADH2 + 8 H+ + 8 NADH + Diphosphate  (cytosol)

3. FAO11
   ATP + 8 CoA + 6 FAD + 7 H2O + Hexadecenoate (n-C16:1) + 7 NAD+ -> 8 Acetyl-CoA + AMP + 6 FADH2 + 7 H+ + 7 NADH + Diphosphate  (cytosol)

Subsystem: Fatty Acid Metabolism